Cardiolipin Biosynthesis CL(15:0/i-15:0/a-17:0/25:0) (SMP0301011)

Organism: Mus musculus
Category: Metabolite Pathway / Metabolic

Summary
Cardiolipin (CL) is an important component of the inner mitochondrial membrane where it constitutes about 20% of the total lipid composition. It is essential for the optimal function of numerous enzymes that are involved in mitochondrial energy metabolism (Wikipedia). Cardiolipin biosynthesis occurs mainly in the mitochondria, but there also exists an alternative synthesis route for CDP-diacylglycerol that takes place in the endoplasmic reticulum. This second route may supplement this pathway. All membrane-localized enzymes are coloured dark green in the image. First, dihydroxyacetone phosphate (or glycerone phosphate) from glycolysis is used by the cytosolic enzyme glycerol-3-phosphate dehydrogenase [NAD(+)] to synthesize sn-glycerol 3-phosphate. Second, the mitochondrial outer membrane enzyme glycerol-3-phosphate acyltransferase esterifies an acyl-group to the sn-1 position of sn-glycerol 3-phosphate to form 1-acyl-sn-glycerol 3-phosphate (lysophosphatidic acid or LPA). Third, the enzyme 1-acyl-sn-glycerol-3-phosphate acyltransferase converts LPA into phosphatidic acid (PA or 1,2-diacyl-sn-glycerol 3-phosphate) by esterifying an acyl-group to the sn-2 position of the glycerol backbone. PA is then transferred to the inner mitochondrial membrane to continue cardiolipin synthesis. Fourth, magnesium-dependent phosphatidate cytidylyltransferase catalyzes the conversion of PA into CDP-diacylglycerol. Fifth, CDP-diacylglycerol--glycerol-3-phosphate 3-phosphatidyltransferase synthesizes phosphatidylglycerophosphate (PGP). Sixth, phosphatidylglycerophosphatase and protein-tyrosine phosphatase dephosphorylates PGP to form phosphatidylglycerol (PG). Last, cardiolipin synthase catalyzes the synthesis of cardiolipin by transferring a phosphatidyl group from a second CDP-diacylglycerol to PG. It requires a divalent metal cation cofactor.

Reactions among these elements
1. Dihydroxyacetone phosphate + NADH => Glycerol 3-phosphate + NAD; catalysed by Glycerol-3-phosphate dehydrogenase [NAD(+)], cytoplasmic (Gpd1)
2. CDP-DG(15:0/15:0) + Glycerol 3-phosphate => PGP(15:0/15:0) + Cytidine monophosphate; catalysed by CDP-diacylglycerol--glycerol-3-phosphate 3-phosphatidyltransferase, mitochondrial

Proteins
Glycerol-3-phosphate dehydrogenase [NAD(+)], cytoplasmic (Gpd1, P13707); Glycerol-3-phosphate dehydrogenase [NAD(+)], cytoplasmic (Gpd1, Q5DTS5); 1-Acyl-sn-glycerol-3-phosphate acyltransferase epsilon (Agpat5, Q9D1E8); 1-acyl-sn-glycerol-3-phosphate acyltransferase epsilon (Agpat5, Q8CGN6); Phosphatidate cytidylyltransferase 2 (Cds2, Q99L43); Phosphatidate cytidylyltransferase 2 (Cds2, Q6NSU1); CDP-diacylglycerol--glycerol-3-phosphate 3-phosphatidyltransferase, mitochondrial (Pgs1, Q8BHF7); CDP-diacylglycerol--glycerol-3-phosphate 3-phosphatidyltransferase, mitochondrial (Pgs1, Q8R4R7); Phosphatidylglycerophosphatase and protein-tyrosine phosphatase 1 (Ptpmt1, Q66GT5); Phosphatidylglycerophosphatase and protein-tyrosine phosphatase 1 (Ptpmt1, Q9D622); Glycerol-3-phosphate acyltransferase; Cardiolipin synthase

Genes in the diagram
Gpam, Crls1

Metabolites
CDP-DG(15:0/15:0); Coenzyme A; Cytidine monophosphate; Cytidine triphosphate; Dihydroxyacetone phosphate; Glycerol 3-phosphate; Hydrogen Ion; LysoPA(15:0/0:0); NAD; NADH; Oleoyl-CoA; PA(15:0/15:0); PG(16:0/16:0); PGP(15:0/15:0); Phosphate; Pyrophosphate; Tetradecanoyl-CoA ; Water

References
PMID 3027100, PMID 3755721, PMID 3015943, PMID 1721057, PMID 16682971, PMID 16141072